Organism: Homo sapiens
Category: Metabolite Pathway / Metabolic

Description:
A triglyceride (TG, triacylglycerol, TAG, or triacylglyceride) is an ester derived from glycerol and three fatty acids. Triglycerides are the main constituents of body fat in humans and other animals, as well as vegetable fat. They are also present in the blood to enable the bidirectional transference of adipose fat and blood glucose from the liver, and are a major component of human skin oils. (Wikipedia) De novo biosynthesis of triglycerides is also known as the phosphatidic acid pathway, and it is mainly associated with the liver and adipose tissue. All membrane-localized enzymes are coloured dark green in the image. First, dihydroxyacetone phosphate (or glycerone phosphate) from glycolysis is used by the cytosolic enzyme glycerol-3-phosphate dehydrogenase [NAD(+)] to synthesize sn-glycerol 3-phosphate. Second, the mitochondrial outer membrane enzyme glycerol-3-phosphate acyltransferase esterifies an acyl-group to the sn-1 position of sn-glycerol 3-phosphate to form 1-acyl-sn-glycerol 3-phosphate (lysophosphatidic acid or LPA). The next three steps are localized to the endoplasmic reticulum membrane. The enzyme 1-acyl-sn-glycerol-3-phosphate acyltransferase converts LPA into phosphatidic acid (1,2-diacyl-sn-glycerol 3-phosphate) by esterifying an acyl-group to the sn-2 position of the glycerol backbone. Next, magnesium-dependent phosphatidate phosphatase catalyzes the conversion of phosphatidic acid into diacylglycerol. Last, the enzyme diacylglycerol O-acyltransferase synthesizes triacylglycerol from diacylglycerol and a fatty acyl-CoA.

Steps:
1. NADH + Dihydroxyacetone phosphate + Hydrogen Ion => NAD + Glycerol 3-phosphate; catalysed by Glycerol-3-phosphate dehydrogenase [NAD(+)], cytoplasmic (GPD1)
2. Eicosapentaenoyl-CoA + Glycerol 3-phosphate => Coenzyme A + LPA(20:5(5Z,8Z,11Z,14Z,17Z)/0:0); catalysed by Glycerol-3-phosphate acyltransferase 1, mitochondrial (GPAM)
3. Pentadecanoyl-CoA + LPA(20:5(5Z,8Z,11Z,14Z,17Z)/0:0) => Coenzyme A + PA(20:5(5Z,8Z,11Z,14Z,17Z)/15:0); catalysed by 1-acyl-sn-glycerol-3-phosphate acyltransferase alpha (AGPAT1)
4. Water + PA(20:5(5Z,8Z,11Z,14Z,17Z)/15:0) => DG(20:5(5Z,8Z,11Z,14Z,17Z)/15:0/0:0) + Phosphate; catalysed by Phosphatidate phosphatase LPIN1 (LPIN1)
5. Eicosapentaenoyl-CoA + DG(20:5(5Z,8Z,11Z,14Z,17Z)/15:0/0:0) => Coenzyme A + TG(20:5(5Z,8Z,11Z,14Z,17Z)/15:0/20:5(5Z,8Z,11Z,14Z,17Z)); catalysed by Diacylglycerol O-acyltransferase 1 (DGAT1)

Linked pathways:
Glycolysis via Dihydroxyacetone phosphate

Proteins:
Glycerol-3-phosphate acyltransferase 1, mitochondrial (GPAM, Q9HCL2); Glycerol-3-phosphate dehydrogenase [NAD(+)], cytoplasmic (GPD1, P21695); 1-acyl-sn-glycerol-3-phosphate acyltransferase alpha (AGPAT1, Q99943); Diacylglycerol O-acyltransferase 1 (DGAT1, O75907); Phosphatidate phosphatase LPIN1 (LPIN1, Q14693)

Metabolites:
Coenzyme A; DG(20:5(5Z,8Z,11Z,14Z,17Z)/15:0/0:0); Dihydroxyacetone phosphate; Eicosapentaenoyl-CoA; Glycerol 3-phosphate; Hydrogen Ion; LPA(20:5(5Z,8Z,11Z,14Z,17Z)/0:0); NAD; NADH; PA(20:5(5Z,8Z,11Z,14Z,17Z)/15:0); Pentadecanoyl-CoA; Phosphate; TG(20:5(5Z,8Z,11Z,14Z,17Z)/15:0/20:5(5Z,8Z,11Z,14Z,17Z)); Water

References:
PMID 18238778, PMID 21873652, PMID 16214399, PMID 8944226, PMID 24549054, PMID 7772607, PMID 14702039, PMID 17974005

Pathway: De Novo Triacylglycerol Biosynthesis TG(20:5(5Z,8Z,11Z,14Z,17Z)/15:0/20:5(5Z,8Z,11Z,14Z,17Z)) (SMP0026014, PW026889)